bin38.mdl (vicru93/Community-scale-metabolic-modelling-in-AD): Valine, leucine and isoleucine degradation
Organism: an organism or community that the file does not name
4 reactions and 4 genes.
The model file names no subsystems; reactions are grouped by the subsystem or pathway that their identifiers have in BiGG, VMH, KEGG or MetaCyc, so a group may be only a fragment of its pathway.

- 2-Oxoglutarate + L-Isoleucine ⇌ L-Glutamate + 3MOP in the cytosol. L-Isoleucine:2-oxoglutarate aminotransferase (EC 2.6.1.42), encoded by bin38_IDBA_re-assembly_contigs.fa_assembly.RAST.CDS.2118 and bin38_IDBA_re-assembly_contigs.fa_assembly.RAST.CDS.2118_mRNA.
- 2-Oxoglutarate + L-Valine ⇌ L-Glutamate + 3-Methyl-2-oxobutanoate in the cytosol. L-Valine:2-oxoglutarate aminotransferase (EC 2.6.1.6, 2.6.1.42), encoded by bin38_IDBA_re-assembly_contigs.fa_assembly.RAST.CDS.2118 and bin38_IDBA_re-assembly_contigs.fa_assembly.RAST.CDS.2118_mRNA.
- 2-Oxoglutarate + L-Leucine ⇌ L-Glutamate + 4MOP in the cytosol. L-Leucine:2-oxoglutarate aminotransferase (EC 2.6.1.6, 2.6.1.67, 2.6.1.42), encoded by bin38_IDBA_re-assembly_contigs.fa_assembly.RAST.CDS.2118 and bin38_IDBA_re-assembly_contigs.fa_assembly.RAST.CDS.2118_mRNA.
- Acetyl-CoA + Propionyl-CoA ⇌ CoA + 2-Methylacetoacetyl-CoA in the cytosol. acetyl-CoA:propanoyl-CoA 2-C-acetyltransferase (EC 2.3.1.9, 2.3.1.16), encoded by bin38_IDBA_re-assembly_contigs.fa_assembly.RAST.CDS.1710 and bin38_IDBA_re-assembly_contigs.fa_assembly.RAST.CDS.1710_mRNA.

Genes: bin38_IDBA_re-assembly_contigs.fa_assembly.RAST.CDS.2118, bin38_IDBA_re-assembly_contigs.fa_assembly.RAST.CDS.2118_mRNA, bin38_IDBA_re-assembly_contigs.fa_assembly.RAST.CDS.1710, bin38_IDBA_re-assembly_contigs.fa_assembly.RAST.CDS.1710_mRNA